# One carbon pool by folate - Klebsiella variicola KP5-1
KEGG pathway kpk00670
Organism: Klebsiella variicola KP5-1 (Prokaryotes > Bacteria > Enterobacteria > Klebsiella)
Projected from a reference pathway through KEGG orthologs, so not all of it need apply to this organism.
Class: Metabolism > Metabolism of cofactors and vitamins

C1-unit interconversion, prokaryotes (module M00140, partly present)
(1) Tetrahydrofolate <=> 5,10-Methylenetetrahydrofolate. 5,10-Methylenetetrahydrofolate + Glycine + H2O <=> Tetrahydrofolate + L-Serine (R00945, EC 2.1.2.1). Catalysed by glycine hydroxymethyltransferase: A593_04610.
(2) 5,10-Methylenetetrahydrofolate <=> 5,10-Methenyltetrahydrofolate. 5,10-Methylenetetrahydrofolate + NADP+ <=> 5,10-Methenyltetrahydrofolate + NADPH (R01220, EC 1.5.1.5). Catalysed by methylenetetrahydrofolate dehydrogenase (NADP+) / methenyltetrahydrofolate cyclohydrolase: A593_16815.
(3) 5,10-Methenyltetrahydrofolate <=> 10-Formyltetrahydrofolate. 5,10-Methenyltetrahydrofolate + H2O <=> 10-Formyltetrahydrofolate + H+ (R01655, EC 3.5.4.9). Catalysed by methylenetetrahydrofolate dehydrogenase (NADP+) / methenyltetrahydrofolate cyclohydrolase: A593_16815.
(4) 10-Formyltetrahydrofolate <=> Tetrahydrofolate. Reaction R00943. No gene is listed for this step.

Further reactions
5-Methyltetrahydrofolate <=> Tetrahydrofolate. 5-Methyltetrahydrofolate + L-Homocysteine <=> Tetrahydrofolate + L-Methionine (R00946, EC 2.1.1.13). Catalysed by 5-methyltetrahydrofolate--homocysteine methyltransferase: metH (A593_12085).
Tetrahydrofolate <=> 5,10-Methylenetetrahydrofolate. [Protein]-S8-aminomethyldihydrolipoyllysine + Tetrahydrofolate <=> Dihydrolipoylprotein + 5,10-Methylenetetrahydrofolate + Ammonia (R04125, EC 2.1.2.10). Catalysed by glycine cleavage system T protein (aminomethyltransferase): gcvT (A593_06875).
5,10-Methylenetetrahydrofolate <=> Dihydrofolate. dUMP + 5,10-Methylenetetrahydrofolate <=> Dihydrofolate + dTMP (R02101, EC 2.1.1.45). Catalysed by thymidylate synthase: A593_06310.
Dihydrofolate <=> Tetrahydrofolate. Tetrahydrofolate + NAD+ <=> Dihydrofolate + NADH + H+ (R00936, EC 1.5.1.3). Catalysed by dihydrofolate reductase: folA (A593_14625); dihydromonapterin reductase / dihydrofolate reductase: A593_22170.
Dihydrofolate <=> Tetrahydrofolate. Tetrahydrofolate + NADP+ <=> Dihydrofolate + NADPH + H+ (R00939, EC 1.5.1.3). Catalysed by dihydrofolate reductase: folA; dihydromonapterin reductase / dihydrofolate reductase: A593_22170.
5,10-Methylenetetrahydrofolate => 5-Methyltetrahydrofolate. 5-Methyltetrahydrofolate + NAD+ <=> 5,10-Methylenetetrahydrofolate + NADH + H+ (R07168, EC 1.5.1.54). Catalysed by methylenetetrahydrofolate reductase (NADH): metF (A593_11320).
5,10-Methenyltetrahydrofolate => Folinic acid. Folinic acid <=> 5,10-Methenyltetrahydrofolate + H2O (R02300, EC 2.1.2.10). Catalysed by glycine cleavage system T protein (aminomethyltransferase): gcvT.
Folinic acid => 5,10-Methenyltetrahydrofolate. ATP + Folinic acid + H+ <=> ADP + Orthophosphate + 5,10-Methenyltetrahydrofolate (R02301, EC 6.3.3.2). Catalysed by 5-formyltetrahydrofolate cyclo-ligase: A593_06905.
5,10-Methenyltetrahydrofolate => Tetrahydrofolate. 5'-Phosphoribosylglycinamide + 5,10-Methenyltetrahydrofolate + H2O <=> 5'-Phosphoribosyl-N-formylglycinamide + Tetrahydrofolate (R04326, EC 2.1.2.2). Catalysed by phosphoribosylglycinamide formyltransferase 1: purN (A593_04385).
10-Formyltetrahydrofolate => Tetrahydrofolate. 10-Formyltetrahydrofolate + H2O <=> Formate + Tetrahydrofolate (R00944, EC 3.5.1.10). Catalysed by formyltetrahydrofolate deformylase: A593_00605.
10-Formyltetrahydrofolate <=> Tetrahydrofolate. 10-Formyltetrahydrofolate + 5'-Phosphoribosylglycinamide <=> Tetrahydrofolate + 5'-Phosphoribosyl-N-formylglycinamide (R04325, EC 2.1.2.2). Catalysed by phosphoribosylglycinamide formyltransferase 1: purN.
10-Formyltetrahydrofolate <=> Tetrahydrofolate. 10-Formyltetrahydrofolate + 1-(5'-Phosphoribosyl)-5-amino-4-imidazolecarboxamide <=> Tetrahydrofolate + 1-(5'-Phosphoribosyl)-5-formamido-4-imidazolecarboxamide (R04560, EC 2.1.2.3). Catalysed by phosphoribosylaminoimidazolecarboxamide formyltransferase / IMP cyclohydrolase: purH (A593_12030).
Folate => Tetrahydrofolate. Tetrahydrofolate + 2 NAD+ <=> Folate + 2 NADH + 2 H+ (R00937, EC 1.5.1.3). Catalysed by dihydrofolate reductase: folA.
Folate => Tetrahydrofolate. Tetrahydrofolate + 2 NADP+ <=> Folate + 2 NADPH + 2 H+ (R00940, EC 1.5.1.3). Catalysed by dihydrofolate reductase: folA.
Folate <=> Dihydrofolate. Dihydrofolate + NAD+ <=> Folate + NADH + H+ (R02235, EC 1.5.1.3). Catalysed by dihydrofolate reductase: folA.
Folate <=> Dihydrofolate. Dihydrofolate + NADP+ <=> Folate + NADPH + H+ (R02236, EC 1.5.1.3). Catalysed by dihydrofolate reductase: folA.

Modules complete in this genome
Tetrahydrofolate biosynthesis, GTP => THF (M00126)
Methionine degradation (M00035)
Cysteine biosynthesis, homocysteine + serine => cysteine (M00338)
Betaine biosynthesis, choline => betaine (M00555)
Glycine cleavage system (M00621)
